1196166.3 (emmamglass/PATHGENN): Porphyrin and chlorophyll metabolism
Organism: Listeria monocytogenes serotype 1/2a str. 10-0813
48 reactions and 52 genes.
The model file names no subsystems; reactions are grouped by the subsystem or pathway that their identifiers have in BiGG, VMH, KEGG or MetaCyc, so a group may be only a fragment of its pathway.
The model names genes by KEGG entries, such as lmt:LMRG_02759. These are probably homologs, not this organism's own genes.

reaction | equation | compartment | EC | gene rule | PMID
rxn38136_c: (S)-4-Amino-5-oxopentanoate 4,5-aminomutase | L-Glutamate1-semialdehyde ⇌ 5-Aminolevulinate | cytosol | 5.4.3.8 | lmt:LMRG_02759 or lmn:LM5578_1699 | -
rxn28081_c: 5-Aminolevulinate hydro-lyase(adding 5-aminolevulinate and | 2 5-Aminolevulinate → 2 H2O + H+ + Porphobilinogen | cytosol | 4.2.1.24 | lmn:LM5578_1700 | -
rxn30743_c: (4-[2-carboxyethyl]-3-[carboxymethyl]pyrrol-2-yl)methyltransferase (hydrolysing) | 4 Porphobilinogen + H2O → Hydroxymethylbilane + 4 NH3 | cytosol | 2.5.1.61, 4.3.1.8 | lmo:lmo1556 | -
rxn31104_c: Hydroxymethylbilane hydro-lyase(cyclizing) | Hydroxymethylbilane ⇌ UroporphyrinogenIII + H2O | cytosol | 4.2.1.75 | ial:IALB_0540 or lmt:LMRG_00647 or lmn:LM5578_1701 | -
rxn35413_c: Uroporphyrinogen Methyltransferase | 2 S-Adenosyl-L-methionine + UroporphyrinogenIII ⇌ Precorrin 2 + 2 S-Adenosyl-homocysteine + H+ | cytosol | 2.1.1.107 | lmt:LMRG_00647 | -
rxn03514_c: S-adenosyl-L-methionine:precorrin-4 C11 methyltransferase | S-Adenosyl-L-methionine + Precorrin 4 ⇌ Precorrin 5 + S-Adenosyl-homocysteine + H+ | cytosol | 2.1.1.133 | lmo:lmo1197 | -
rxn30072_c: Precorrin-4 C11-Methyltransferase | Cobalt-precorrin 4 + S-Adenosyl-L-methionine ⇌ Cobalt-precorrin 5 + S-Adenosyl-homocysteine | cytosol | 2.1.1.133 | lmo:lmo1197 | -
rxn02775_c: S-Adenosyl-L-methionine:precorrin-4 C20-methyltransferase | S-Adenosyl-L-methionine + Precorrin 2 ⇌ Precorrin 3A + S-Adenosyl-homocysteine + H+ | cytosol | 2.1.1.130 | lmt:LMRG_00649 | -
rxn14270_c: S-adenosyl-L-methionine:cobalt-factor-II C20-methyltransferase | Cobalt-precorrin 2 + S-Adenosyl-L-methionine ⇌ Cobalt-factor III + S-Adenosyl-homocysteine + H+ | cytosol | 2.1.1.151 | lmt:LMRG_00649 | -
rxn03534_c: Precorrin 5 <=> Precorrin 6X | H2O + S-Adenosyl-L-methionine + Precorrin 5 ⇌ Precorrin 6A + S-Adenosyl-homocysteine + Acetate + 2 H+ | cytosol | 2.1.1.152 | mbry:B1812_16085 | -
rxn07587_c: S-Adenosyl-L-Methionine:Cobalt-Precorrin-5B (C1)-Methyltransferase | Cobalt-precorrin 5B + S-Adenosyl-L-methionine ⇌ Cobalt-precorrin 6 + S-Adenosyl-homocysteine + H+ | cytosol | 2.1.1.195 | pth:PTH_0951 or fpr:FP2_02770 or lmn:LM5578_1267 or fpa:FPR_29210 | -
rxn03513_c: S-Adenosyl-L-methionine:precorrin-3B C17-methyltransferase | Precorrin 3B + S-Adenosyl-L-methionine ⇌ Precorrin 4 + S-Adenosyl-homocysteine + 2 H+ | cytosol | 2.1.1.131 | lmn:LM5578_1272 or fnf:BSQ88_01190 | -
rxn04047_c: precorrin-3B C17-methyltransferase | Cobalt-precorrin 3 + S-Adenosyl-L-methionine ⇌ Cobalt-precorrin 4 + S-Adenosyl-homocysteine + H+ | cytosol | 2.1.1.131 | lmn:LM5578_1272 or fnf:BSQ88_01190 | -
rxn04050_c: precorrin-6A reductase | NADPH + 2 H+ + Cobalt-precorrin 6 ⇌ Cobalt-precorrin 6B + NADP | cytosol | 1.3.1.54 | lmt:LMRG_00646 | -
rxn03492_c: precorrin-6Y:NADP+ oxidoreductase | Precorrin 6B + NADP ⇌ Precorrin 6A + NADPH + H+ | cytosol | 1.3.1.54 | lmt:LMRG_00646 | -
rxn30256_c: Cobalt-Precorrin5A Hydrolase | H2O + Cobalt-precorrin 5 ⇌ H+ + Acetaldehyde + Cobalt-precorrin 5B | cytosol | 3.7.1.12 | lmt:LMRG_00644 | -
rxn02774_c: S-Adenosyl-L-methionine:uroporphyrin-III C-methyltransferase | NAD + Precorrin 2 ⇌ NADH + 2 H+ + Sirohydrochlorin | cytosol | 1.3.1.76 | lmo:lmo1141 | -
rxn37661_c: Anaerobic Cobalt Chelatase | Co2+ + Sirohydrochlorin ⇌ 2 H+ + Cobalt-precorrin 2 | cytosol | 4.99.1.3 | lgo:JCM16774_2166 or lmt:LMRG_00648 or kal:KALB_1452 | -
rxn28987_c: Sirohydrochlorin Ferrochelatase | Sirohydrochlorin + Fe2+ ⇌ Siroheme + 2 H+ | cytosol | 4.99.1.4 | lmo:lmo1141 | -
rxn27432_c: Uroporphyrinogen Iii Decarboxylase | 4 H+ + UroporphyrinogenIII → 4 CO2 + CoproporphyrinogenIII | cytosol | 4.1.1.37 | lmo:lmo2212 | -
rxn32318_c: Coproporphyrinogen-Iii:S-Adenosyl-L-Methionine Oxidoreductase(Decarboxylating) | CoproporphyrinogenIII + 2 S-Adenosyl-L-methionine ⇌ ProtoporphyrinogenIX + 2 5'-Deoxyadenosine + 2 CO2 + 2 L-Methionine | cytosol | 1.3.98.3, 1.3.99.22 | bwh:A9C19_05950 or csr:Cspa_c34350 | -
rxn31241_c: Protoporphyrinogen Oxidase (Ppox) | 3 O2 + 2 ProtoporphyrinogenIX ⇌ 6 H2O + 2 Protoporphyrin | cytosol | 1.3.3.4 | lmt:LMRG_02308 | -
rxn38539_c: Magnesium-protoporphyrin IX chelatase | Mg + Protoporphyrin + H2O + ATP ⇌ Mg-protoporphyrin IX + ADP + Phosphate + 3 H+ | cytosol | 6.6.1.1 | gvi:gvip115 or mka:MK0192 | -
rxn30378_c: FCLT | Protoporphyrin + Fe2+ ⇌ Heme + 2 H+ | cytosol | 4.99.1.1 | lmo:lmo2211 or aaci:ASQ49_08020 | -
rxn38143_c: Heme O Biosynthesis | Heme + H2O + Farnesyldiphosphate ⇌ hemeO + PPi + H+ | cytosol | 2.5.1.- | lmo:lmo2057 | -
rxn04160_c: Atp-Dependent Ferredoxin:Protochlorophyllide-A 7,8-Oxidoreductase | Protochlorophyllide + H2O + ATP + H+ ⇌ Chlorophyllide + ADP + Phosphate | cytosol | 1.18.-.-, 1.3.7.7 | paa:Paes_2027 | -
rxn15923_c: 3-vinylbacteriochlorophyllide-a:ferredoxin oxidoreductase | 2 H+ + Chlorophyllide + Reducedferredoxin ⇌ 2-deacetyl-2-vinyl bacteriochlorophyllide a + Oxidizedferredoxin | cytosol | - | mpur:MARPU_13275 | -
rxn15930_c: 3-hydroxyethylbacteriochlorophyllide-a:ferredoxin oxidoreductase | 2-devinyl-2-hydroxyethylchlorophyllide a + 2 H+ + Reducedferredoxin ⇌ 3-Hydroxyethylbacteriochlorophyllide a + Oxidizedferredoxin | cytosol | - | mpur:MARPU_13275 | -
rxn10609_c: threonine-phosphate synthase | ATP + L-Threonine ⇌ L-Threonine phosphate + ADP + H+ | cytosol | 2.7.1.-, 2.7.1.177 | lmt:LMRG_00613 | -
rxn04385_c: L-threonine-O-3-phosphate carboxy-lyase | L-Threonine phosphate + H+ → CO2 + (R)-1-Aminopropan-2-yl phosphate | cytosol | 4.1.1.81 | lmo:lmo1169 | -
rxn24142_c: Adenosylcobinamide-Phosphate Synthase | (R)-1-Aminopropan-2-yl phosphate + Adenosylcobyric acid + ATP ⇌ ADP + Phosphate + H+ + Adenosyl cobinamide phosphate | cytosol | 6.3.1.10 | lmt:LMRG_00638 | -
rxn04413_c: rxn04413 | Adenosyl cobinamide + GTP ⇌ Adenosyl cobinamide phosphate + GDP + H+ | cytosol | 2.7.1.156 | lmt:LMRG_00590 or adg:Adeg_1704 | -
rxn03537_c: Adenosyl cobinamide phosphate guanyltransferase | GTP + Adenosyl cobinamide phosphate ⇌ Adenosylcobinamide-GDP + PPi | cytosol | 2.7.7.62 | lmt:LMRG_00590 or adg:Adeg_1704 | -
rxn19322_c: Cobs | alpha-Ribazole + Adenosylcobinamide-GDP ⇌ Calomide + H+ + GMP | cytosol | 2.7.8.26 | lmt:LMRG_00591 | -
rxn08194_c: Atp:Cob(I)Alamin Co-Beta-Adenosyltransferase | Cbl + ATP ⇌ Calomide + Triphosphate | cytosol | 2.5.1.17 | tto:Thethe_02117 or lmt:LMRG_00627 or lmn:LM5578_1282 | -
rxn05029_c: ATP:cobinamide Cobeta-adenosyltransferase | Cobinamide + ATP ⇌ Triphosphate + Adenosyl cobinamide | cytosol | 2.5.1.17 | tto:Thethe_02117 or lmn:LM5578_1282 | -
rxn03535_c: ATP:cob(I)yrinic acid-a,c-diamide Cobeta-adenosyltransferase | Cob(I)yrinate diamide + ATP ⇌ Adenosyl cobyrinate diamide + Triphosphate | cytosol | 2.5.1.17 | tto:Thethe_02117 or lmn:LM5578_1282 | -
rxn03540_c: adenosylcobyric acid synthase (glutamine-hydrolysing) | 4 H2O + 4 ATP + 4 L-Glutamine + Adenosyl cobyrinate diamide ⇌ Adenosylcobyric acid + 4 ADP + 4 Phosphate + 4 L-Glutamate + 4 H+ | cytosol | 6.3.5.10 | lmn:LM5578_1281 | -
rxn06979_c: Cobyrinate:L-Glutamine Amido-Ligase (Adp-Forming) | 2 H2O + 2 ATP + 2 L-Glutamine + Cobyrinate ⇌ Cob(II)yrinate diamide + 2 ADP + 2 Phosphate + 2 L-Glutamate + 2 H+ | cytosol | 6.3.5.11 | lmt:LMRG_00637 | -
rxn06887_c: rxn06887 | 2 H2O + 2 ATP + 2 L-Glutamine + Hydrogenobyrinate ⇌ Hydrogenobyrinate diamide + 2 ADP + 2 Phosphate + 2 L-Glutamate + 2 H+ | cytosol | 6.3.5.9 | lmt:LMRG_00637 | -
rxn05054_c: adenosylcobyric acid:(R)-1-aminopropan-2-ol ligase (ADP-forming) | 1-Aminopropan-2-ol + ATP + Adenosylcobyric acid ⇌ ADP + Phosphate + H+ + Adenosyl cobinamide | cytosol | 6.3.1.10 | lmt:LMRG_00638 | -
rxn03536_c: Adenosyl cobinamide kinase | Adenosyl cobinamide + ATP ⇌ Adenosyl cobinamide phosphate + ADP + H+ | cytosol | 2.7.1.156 | lmt:LMRG_00590 or adg:Adeg_1704 | -
rxn31826_c: Ferroxidase, Iron Ii:Oxygen Oxidoreductase | 4 Fe2+ + O2 + 4 H+ ⇌ 4 fe3 + 2 H2O | cytosol | 1.16.3.1 | smt:Smal_1283 | -
rxn04052_c: precorrin-8X methylmutase | Cobalt-precorrin 8 ⇌ Cobyrinate + H+ | cytosol | 5.4.1.2, 5.4.99.60 | lmo:lmo1193 | -
rxn03512_c: Precorrin 8X 11,12-methylmutase | Precorrin 8 + 3 H+ ⇌ Hydrogenobyrinate | cytosol | 5.4.1.2, 5.4.99.61 | lmo:lmo1193 | -
rxn35415_c: RXN-10642 | UroporphyrinogenI + 4 H+ → CoproporphyrinogenI + 4 CO2 | cytosol | 4.1.1.37 | lmo:lmo2212 | -
rxn38087_c: CobT | Dimethylbenzimidazole + Nicotinate ribonucleotide ⇌ H+ + Niacin + alpha-Ribazole 5'-phosphate | cytosol | 2.4.2.21 | bpsa:BBU_1201 | -
rxn03150_c: alpha-ribazole 5-phosphate phosphatase | alpha-Ribazole 5'-phosphate + H2O → alpha-Ribazole + Phosphate | cytosol | 3.1.3.73 | thep:DYI95_010310 or lmt:LMRG_00592 or cig:E7741_09155 or sace:GIY23_07320 or lba:Lebu_0267 | -